A KEGG organism pathway
Organism: Cryptococcus bacillisporus (Eukaryotes > Fungi > Basidiomycetes > Tremellomycetes)
Projected from a reference pathway through KEGG orthologs, so not all of it need apply to this organism.

## Reaction sequence 1
1. beta-D-Glucose 6-phosphate => D-Glucono-1,5-lactone 6-phosphate. beta-D-Glucose 6-phosphate + NADP+ <=> D-Glucono-1,5-lactone 6-phosphate + NADPH + H+ (R02736, EC 1.1.1.363, 1.1.1.49). Catalysed by glucose-6-phosphate 1-dehydrogenase: I312_105028 (91985073). Alternatively: beta-D-Glucose 6-phosphate + NAD+ <=> D-Glucono-1,5-lactone 6-phosphate + NADH + H+ (R10907, EC 1.1.1.363). Catalysed by glucose-6-phosphate 1-dehydrogenase: I312_105028.
2. D-Glucono-1,5-lactone 6-phosphate => 6-Phospho-D-gluconate. D-Glucono-1,5-lactone 6-phosphate + H2O <=> 6-Phospho-D-gluconate (R02035, EC 3.1.1.31). Catalysed by 6-phosphogluconolactonase: I312_100320 (91980368), I312_104572 (91984617).
3. 6-Phospho-D-gluconate => D-Ribulose 5-phosphate. 6-Phospho-D-gluconate + NADP+ <=> D-Ribulose 5-phosphate + CO2 + NADPH + H+ (R01528, EC 1.1.1.44). Catalysed by 6-phosphogluconate dehydrogenase: I312_105438 (91985483). Alternatively: 6-Phospho-D-gluconate + NAD+ <=> D-Ribulose 5-phosphate + CO2 + NADH + H+ (R10221, EC 1.1.1.343). Catalysed by 6-phosphogluconate dehydrogenase: I312_105438.
4. D-Ribulose 5-phosphate <=> D-Xylulose 5-phosphate (R01529, EC 5.1.3.1). Catalysed by ribulose-phosphate 3-epimerase: I312_101035 (91981083).
5. From the product of step 3: D-Ribulose 5-phosphate <=> D-Ribose 5-phosphate. D-Ribose 5-phosphate <=> D-Ribulose 5-phosphate (R01056, EC 5.3.1.6). Catalysed by ribose 5-phosphate isomerase A: I312_103515 (91983560); ribose 5-phosphate isomerase B: I312_100885 (91980933).
6. D-Ribose 5-phosphate + D-Xylulose 5-phosphate <=> Sedoheptulose 7-phosphate + D-Glyceraldehyde 3-phosphate. Sedoheptulose 7-phosphate + D-Glyceraldehyde 3-phosphate <=> D-Ribose 5-phosphate + D-Xylulose 5-phosphate (R01641, EC 2.2.1.1). Catalysed by transketolase: I312_100571 (91980619).
7. Sedoheptulose 7-phosphate + D-Glyceraldehyde 3-phosphate <=> D-Erythrose 4-phosphate + D-Fructose 6-phosphate (R08575, EC 2.2.1.2). Catalysed by transaldolase: I312_101563 (91981611), I312_105220 (91985265).
8. D-Erythrose 4-phosphate + D-Xylulose 5-phosphate <=> D-Fructose 6-phosphate + D-Glyceraldehyde 3-phosphate. D-Fructose 6-phosphate + D-Glyceraldehyde 3-phosphate <=> D-Erythrose 4-phosphate + D-Xylulose 5-phosphate (R01067, EC 2.2.1.1). Catalysed by transketolase: I312_100571.
9. D-Fructose 6-phosphate <=> alpha-D-Glucose 6-phosphate. alpha-D-Glucose 6-phosphate <=> D-Fructose 6-phosphate (R13199, EC 5.3.1.9). Catalysed by glucose-6-phosphate isomerase: I312_101455 (91981503).
10. alpha-D-Glucose 6-phosphate <=> beta-D-Glucose 6-phosphate (R02739, EC 5.3.1.9). Catalysed by glucose-6-phosphate isomerase: I312_101455.

## Reaction sequence 2
1. alpha-D-Glucose => alpha-D-Glucose 6-phosphate. ATP + alpha-D-Glucose <=> ADP + alpha-D-Glucose 6-phosphate (R01786, EC 2.7.1.1). Catalysed by hexokinase: I312_102799 (91982845), I312_105678 (91985723).
2. alpha-D-Glucose 6-phosphate <=> D-Fructose 6-phosphate. Reaction R13199 (I312_101455), as in step 9 of reaction sequence 1.
3. D-Fructose 6-phosphate => D-Fructose 1,6-bisphosphate. ATP + D-Fructose 6-phosphate <=> ADP + D-Fructose 1,6-bisphosphate (R00756, EC 2.7.1.11). Catalysed by 6-phosphofructokinase 1: I312_100109 (91980157).
4. D-Fructose 1,6-bisphosphate <=> Glycerone phosphate + D-Glyceraldehyde 3-phosphate (R01068, EC 4.1.2.13). Catalysed by fructose-bisphosphate aldolase, class II: I312_101854 (91981902), I312_103031 (91983077).
5. Glycerone phosphate <=> D-Glyceraldehyde 3-phosphate. D-Glyceraldehyde 3-phosphate <=> Glycerone phosphate (R01015, EC 5.3.1.1). Catalysed by triosephosphate isomerase (TIM): I312_104672 (91984717).
6. D-Glyceraldehyde 3-phosphate <=> 3-Phospho-D-glyceroyl phosphate. D-Glyceraldehyde 3-phosphate + Orthophosphate + NAD+ <=> 3-Phospho-D-glyceroyl phosphate + NADH + H+ (R01061, EC 1.2.1.12). Catalysed by glyceraldehyde 3-phosphate dehydrogenase (phosphorylating): I312_103985 (91984030), I312_106191 (91986234).
7. 3-Phospho-D-glyceroyl phosphate <=> 3-Phospho-D-glycerate. ATP + 3-Phospho-D-glycerate <=> ADP + 3-Phospho-D-glyceroyl phosphate (R01512, EC 2.7.2.3). Catalysed by phosphoglycerate kinase: I312_104924 (91984969).
8. 3-Phospho-D-glycerate <=> 2-Phospho-D-glycerate. 2-Phospho-D-glycerate <=> 3-Phospho-D-glycerate (R01518, EC 5.4.2.12). Catalysed by 2,3-bisphosphoglycerate-independent phosphoglycerate mutase: I312_105516 (91985561).
9. 2-Phospho-D-glycerate <=> Phosphoenolpyruvate. 2-Phospho-D-glycerate <=> Phosphoenolpyruvate + H2O (R00658, EC 4.2.1.11). Catalysed by enolase 1/2/3: I312_102368 (91982415).
10. Phosphoenolpyruvate => Pyruvate. ATP + Pyruvate <=> ADP + Phosphoenolpyruvate (R00200, EC 2.7.1.40). Catalysed by pyruvate kinase: I312_101989 (91982037).

## Reaction sequence 3
1. Acetyl-CoA + Oxaloacetate <=> Citrate. Citrate + CoA <=> Acetyl-CoA + H2O + Oxaloacetate (R00351, EC 2.3.3.1). Catalysed by citrate synthase: I312_102436 (91982483).
2. Citrate => Isocitrate. Citrate <=> cis-Aconitate + H2O (R01325, EC 4.2.1.3). Catalysed by aconitate hydratase: I312_100407 (91980455), I312_104856 (91984901). Then: Isocitrate <=> cis-Aconitate + H2O (R01900, EC 4.2.1.3). Catalysed by aconitate hydratase: I312_100407, I312_104856. Alternatively: Citrate <=> Isocitrate (R01324, EC 4.2.1.3). Catalysed by aconitate hydratase: I312_100407, I312_104856.
3. Isocitrate => 2-Oxoglutarate. Isocitrate + NADP+ <=> Oxalosuccinate + NADPH + H+ (R01899, EC 1.1.1.42). Catalysed by isocitrate dehydrogenase: I312_101459 (91981507). Then: Oxalosuccinate <=> 2-Oxoglutarate + CO2 (R00268, EC 1.1.1.42). Catalysed by isocitrate dehydrogenase: I312_101459. Alternatively: Isocitrate + NADP+ <=> 2-Oxoglutarate + CO2 + NADPH + H+ (R00267, EC 1.1.1.42). Catalysed by isocitrate dehydrogenase: I312_101459. Alternatively: Isocitrate + NAD+ <=> 2-Oxoglutarate + CO2 + NADH + H+ (R00709, EC 1.1.1.41). Catalysed by isocitrate dehydrogenase (NAD+): I312_101244 (91981292), I312_103440 (91983485).
4. 2-Oxoglutarate + Enzyme N6-(lipoyl)lysine => [Dihydrolipoyllysine-residue succinyltransferase] S-succinyldihydrolipoyllysine. 2-Oxoglutarate + Thiamin diphosphate <=> 3-Carboxy-1-hydroxypropyl-ThPP + CO2 (R00621, EC 1.2.4.2). Catalysed by 2-oxoglutarate dehydrogenase E1 component: I312_102895 (91982941). Then: 3-Carboxy-1-hydroxypropyl-ThPP + Enzyme N6-(lipoyl)lysine <=> [Dihydrolipoyllysine-residue succinyltransferase] S-succinyldihydrolipoyllysine + Thiamin diphosphate (R03316, EC 1.2.4.2). Catalysed by 2-oxoglutarate dehydrogenase E1 component: I312_102895. Alternatively: 2-Oxoglutarate + Enzyme N6-(lipoyl)lysine <=> [Dihydrolipoyllysine-residue succinyltransferase] S-succinyldihydrolipoyllysine + CO2 (R01700, EC 1.2.4.2). Catalysed by 2-oxoglutarate dehydrogenase E1 component: I312_102895.
5. [Dihydrolipoyllysine-residue succinyltransferase] S-succinyldihydrolipoyllysine => Succinyl-CoA + Enzyme N6-(dihydrolipoyl)lysine. Succinyl-CoA + Enzyme N6-(dihydrolipoyl)lysine <=> CoA + [Dihydrolipoyllysine-residue succinyltransferase] S-succinyldihydrolipoyllysine (R02570, EC 2.3.1.61). Catalysed by 2-oxoglutarate dehydrogenase E2 component (dihydrolipoamide succinyltransferase): I312_102971 (91983017).
6. Enzyme N6-(dihydrolipoyl)lysine => Enzyme N6-(lipoyl)lysine. Enzyme N6-(dihydrolipoyl)lysine + NAD+ <=> Enzyme N6-(lipoyl)lysine + NADH + H+ (R07618, EC 1.8.1.4). Catalysed by dihydrolipoyl dehydrogenase: I312_103591 (91983636).
7. Succinyl-CoA <=> Succinate. GTP + Succinate + CoA <=> GDP + Orthophosphate + Succinyl-CoA (R00432, EC 6.2.1.4). Catalysed by succinyl-CoA synthetase alpha subunit: I312_104906 (91984951); succinyl-CoA synthetase beta subunit: I312_100968 (91981016). Alternatively: ITP + Succinate + CoA <=> IDP + Orthophosphate + Succinyl-CoA (R00727, EC 6.2.1.4). Catalysed by succinyl-CoA synthetase alpha subunit: I312_104906; succinyl-CoA synthetase beta subunit: I312_100968.
8. Succinate <=> Fumarate. Quinone + Succinate <=> Hydroquinone + Fumarate (R02164, EC 1.3.5.1). Catalysed by succinate dehydrogenase (ubiquinone) flavoprotein subunit: I312_103147 (91983192); succinate dehydrogenase (ubiquinone) iron-sulfur subunit: I312_105046 (91985091); succinate dehydrogenase (ubiquinone) cytochrome b560 subunit: I312_102761 (91982807); succinate dehydrogenase (ubiquinone) membrane anchor subunit: I312_102986 (91983032).
9. Fumarate <=> (S)-Malate. (S)-Malate <=> Fumarate + H2O (R01082, EC 4.2.1.2). Catalysed by fumarate hydratase, class II: I312_101837 (91981885).
10. (S)-Malate <=> Oxaloacetate. (S)-Malate + NAD+ <=> Oxaloacetate + NADH + H+ (R00342, EC 1.1.1.37). Catalysed by malate dehydrogenase: I312_105013 (91985058), I312_105047 (91985092).

## Reaction sequence 4
1. Formaldehyde => Glycerone. D-Xylulose 5-phosphate + Formaldehyde <=> D-Glyceraldehyde 3-phosphate + Glycerone (R01440, EC 2.2.1.3). Catalysed by dihydroxyacetone synthase: I312_105560 (91985605), I312_106030 (91986074).
2. Glycerone => Glycerone phosphate. ATP + Glycerone <=> ADP + Glycerone phosphate (R01011, EC 2.7.1.29). Catalysed by triose/dihydroxyacetone kinase / FAD-AMP lyase (cyclizing): I312_100886 (91980934), I312_102104 (91982152).
3. Glycerone phosphate <=> D-Fructose 1,6-bisphosphate. Reaction R01068 (I312_101854, I312_103031), as in step 4 of reaction sequence 2.
4. D-Fructose 1,6-bisphosphate => D-Fructose 6-phosphate. D-Fructose 1,6-bisphosphate + H2O <=> D-Fructose 6-phosphate + Orthophosphate (R00762, EC 3.1.3.11). Catalysed by fructose-1,6-bisphosphatase I: I312_102432 (91982479).

## Reaction sequence 5
1. Acetyl-CoA + Oxaloacetate <=> Citrate. Reaction R00351 (I312_102436), as in step 1 of reaction sequence 3.
2. Citrate => cis-Aconitate. Reaction R01325 (I312_100407, I312_104856), as in step 2 of reaction sequence 3.
3. cis-Aconitate => Isocitrate. Reaction R01900 (I312_100407, I312_104856), as in step 2 of reaction sequence 3.
4. Isocitrate => Glyoxylate. Isocitrate <=> Succinate + Glyoxylate (R00479, EC 4.1.3.1). Catalysed by isocitrate/methylisocitrate lyase: I312_103319 (91983364).
5. Acetyl-CoA + Glyoxylate <=> (S)-Malate. (S)-Malate + CoA <=> Acetyl-CoA + H2O + Glyoxylate (R00472, EC 2.3.3.9). Catalysed by malate synthase: I312_105851 (91985896).
6. (S)-Malate <=> Oxaloacetate. Reaction R00342 (I312_105013, I312_105047), as in step 10 of reaction sequence 3.

## Reaction sequence 6
1. Glycine + Lipoylprotein <=> [Protein]-S8-aminomethyldihydrolipoyllysine + CO2 (R03425, EC 1.4.4.2). Catalysed by glycine cleavage system P protein (glycine dehydrogenase): I312_101771 (91981819).
2. [Protein]-S8-aminomethyldihydrolipoyllysine + Tetrahydrofolate <=> Dihydrolipoylprotein + 5,10-Methylenetetrahydrofolate + Ammonia (R04125, EC 2.1.2.10). Catalysed by glycine cleavage system T protein (aminomethyltransferase): I312_102122 (91982170).
3. Dihydrolipoylprotein => Lipoylprotein. Dihydrolipoylprotein + NAD+ <=> Lipoylprotein + NADH + H+ (R03815, EC 1.8.1.4). Catalysed by dihydrolipoyl dehydrogenase: I312_103591.
4. From the substrate of step 2: Glycine + Tetrahydrofolate => Ammonia + 5,10-Methylenetetrahydrofolate. Glycine + Tetrahydrofolate + NAD+ <=> 5,10-Methylenetetrahydrofolate + Ammonia + CO2 + NADH + H+ (R01221, EC 1.4.1.27). Catalysed by glycine cleavage system P protein (glycine dehydrogenase): I312_101771; dihydrolipoyl dehydrogenase: I312_103591; glycine cleavage system T protein (aminomethyltransferase): I312_102122; glycine cleavage system H protein: I312_106587 (91986630).

## Reaction sequence 7 (genes listed for only part of it)
1. D-Ribulose 1,5-bisphosphate => 2-Phosphoglycolate + 3-Phospho-D-glycerate. Reaction R03140. No gene is listed for this step.
2. 2-Phosphoglycolate => Glycolate. Reaction R01334. No gene is listed for this step.
3. Glycolate + Oxygen <=> Glyoxylate + Hydrogen peroxide (R00475, EC 1.1.3.15). Catalysed by (S)-2-hydroxy-acid oxidase: I312_100467 (91980515).
4. Hydrogen peroxide => Oxygen. 2 Hydrogen peroxide <=> Oxygen + 2 H2O (R00009, EC 1.11.1.6). Catalysed by catalase: I312_100766 (91980814), I312_100802 (91980850).
5. From the product of step 3: Glyoxylate + L-Glutamate => 2-Oxoglutarate + Glycine. Glycine + 2-Oxoglutarate <=> Glyoxylate + L-Glutamate (R00372, EC 2.6.1.44). Catalysed by alanine-glyoxylate transaminase / serine-glyoxylate transaminase / serine-pyruvate transaminase: I312_100703 (91980751).
- Alternative to step 5: Glyoxylate => Glycine. L-Alanine + Glyoxylate <=> Pyruvate + Glycine (R00369, EC 2.6.1.44). Catalysed by alanine-glyoxylate transaminase / serine-glyoxylate transaminase / serine-pyruvate transaminase: I312_100703.
6. Glycine => L-Serine. 5,10-Methylenetetrahydrofolate + Glycine + H2O <=> Tetrahydrofolate + L-Serine (R00945, EC 2.1.2.1). Catalysed by glycine hydroxymethyltransferase: I312_100037 (91980085).
7. L-Serine + Glyoxylate <=> Hydroxypyruvate + Glycine (R00588, EC 2.6.1.45). Catalysed by alanine-glyoxylate transaminase / serine-glyoxylate transaminase / serine-pyruvate transaminase: I312_100703.
8. Hydroxypyruvate => D-Glycerate. Reaction R01388 or R01392. No gene is listed for this step.
9. D-Glycerate => 3-Phospho-D-glycerate. ATP + D-Glycerate <=> ADP + 3-Phospho-D-glycerate (R01514, EC 2.7.1.31). Catalysed by D-glycerate 3-kinase: I312_106180 (91986223).
10. From the product of step 7: Glycine => Ammonia. Reaction R01221 (I312_101771, I312_103591, I312_102122, I312_106587), as in step 4 of reaction sequence 6.

## Reaction sequence 8 (genes listed for only part of it)
1. Propanoyl-CoA => Propenoyl-CoA. Propanoyl-CoA + Oxygen <=> Propenoyl-CoA + Hydrogen peroxide (R12356, EC 1.3.3.6). Catalysed by acyl-CoA oxidase: I312_104721 (91984766).
2. Propenoyl-CoA => 3-Hydroxypropionyl-CoA. 3-Hydroxypropionyl-CoA <=> Propenoyl-CoA + H2O (R03045, EC 4.2.1.17, 4.2.1.-). Catalysed by enoyl-CoA hydratase: I312_106183 (91986226); multifunctional beta-oxidation protein: I312_103933 (91983978).
3. 3-Hydroxypropionyl-CoA => 3-Hydroxypropanoate. 3-Hydroxypropanoate + CoA <=> 3-Hydroxypropionyl-CoA + H2O (R03158, EC 3.1.2.4). Catalysed by 3-hydroxyisobutyryl-CoA hydrolase: I312_102697 (91982744).
4. 3-Hydroxypropanoate => 3-Oxopropanoate. Reaction R01608. No gene is listed for this step.
5. 3-Oxopropanoate => Acetyl-CoA. 3-Oxopropanoate + CoA + NAD+ <=> Acetyl-CoA + CO2 + NADH + H+ (R00705, EC 1.2.1.18, 1.2.1.27). Catalysed by malonate-semialdehyde dehydrogenase (acetylating) / methylmalonate-semialdehyde dehydrogenase: I312_100472 (91980520), I312_106359 (91986402). Alternatively: 3-Oxopropanoate + CoA + NADP+ <=> Acetyl-CoA + CO2 + NADPH + H+ (R00706, EC 1.2.1.18). Catalysed by malonate-semialdehyde dehydrogenase (acetylating) / methylmalonate-semialdehyde dehydrogenase: I312_100472, I312_106359.

## Reaction sequence 9 (genes listed for only part of it)
1. 3-Phospho-D-glycerate => 3-Phosphonooxypyruvate. 3-Phospho-D-glycerate + NAD+ <=> 3-Phosphonooxypyruvate + NADH + H+ (R01513, EC 1.1.1.95). Catalysed by D-3-phosphoglycerate dehydrogenase / 2-oxoglutarate reductase: I312_100939 (91980987).
2. 3-Phosphonooxypyruvate => O-Phospho-L-serine. O-Phospho-L-serine + 2-Oxoglutarate <=> 3-Phosphonooxypyruvate + L-Glutamate (R04173, EC 2.6.1.52). Catalysed by phosphoserine aminotransferase: I312_105593 (91985638).
3. O-Phospho-L-serine => L-Serine. Reaction R00582. No gene is listed for this step.

## Reaction sequence 10 (genes listed for only part of it)
1. Phosphoenolpyruvate => Oxaloacetate. Reaction R00345. No gene is listed for this step.
2. Oxaloacetate <=> L-Aspartate. L-Aspartate + 2-Oxoglutarate <=> Oxaloacetate + L-Glutamate (R00355, EC 2.6.1.1). Catalysed by aspartate aminotransferase, mitochondrial: I312_105943 (91985987), I312_106415 (91986458).
3. L-Aspartate <=> Oxaloacetate. Reaction R00355 (I312_105943, I312_106415), as in step 2 of reaction sequence 10.
4. Oxaloacetate => Phosphoenolpyruvate. ATP + Oxaloacetate <=> ADP + Phosphoenolpyruvate + CO2 (R00341, EC 4.1.1.49). Catalysed by phosphoenolpyruvate carboxykinase (ATP): I312_103179 (91983224).

## Further reactions
- Crotonoyl-CoA <=> (S)-3-Hydroxybutanoyl-CoA. (S)-3-Hydroxybutanoyl-CoA <=> Crotonoyl-CoA + H2O (R03026, EC 4.2.1.17). Catalysed by enoyl-CoA hydratase: I312_106183.
- Acetoacetyl-CoA <=> Acetyl-CoA. 2 Acetyl-CoA <=> CoA + Acetoacetyl-CoA (R00238, EC 2.3.1.9). Catalysed by acetyl-CoA C-acetyltransferase: I312_102218 (91982266).
- D-Erythrose 4-phosphate + Glycerone phosphate => Sedoheptulose 1,7-bisphosphate. Sedoheptulose 1,7-bisphosphate <=> Glycerone phosphate + D-Erythrose 4-phosphate (R01829, EC 4.1.2.13). Catalysed by fructose-bisphosphate aldolase, class II: I312_101854, I312_103031.
- Pyruvate => Oxaloacetate. ATP + Pyruvate + HCO3- <=> ADP + Orthophosphate + Oxaloacetate (R00344, EC 6.4.1.1). Catalysed by pyruvate carboxylase: I312_103740 (91983785).
- (S)-Malate <=> Pyruvate. (S)-Malate + NAD+ <=> Pyruvate + CO2 + NADH + H+ (R00214, EC 1.1.1.38). Catalysed by malate dehydrogenase (oxaloacetate-decarboxylating): I312_103288 (91983333), I312_104053 (91984098).
- Pyruvate <=> L-Alanine. L-Alanine + 2-Oxoglutarate <=> Pyruvate + L-Glutamate (R00258, EC 2.6.1.2). Catalysed by alanine transaminase: I312_104847 (91984892).
- Acetate <=> Acetyl phosphate. ATP + Acetate <=> ADP + Acetyl phosphate (R00315, EC 2.7.2.1). Catalysed by acetate kinase: I312_106469 (91986512).
- Acetate => Acetyl-CoA. ATP + Acetate + CoA <=> AMP + Diphosphate + Acetyl-CoA (R00235, EC 6.2.1.1). Catalysed by acetyl-CoA synthetase: I312_100916 (91980964).
- (S)-Malate <=> Pyruvate + CO2. (S)-Malate + NADP+ <=> Pyruvate + CO2 + NADPH + H+ (R00216, EC 1.1.1.40). Catalysed by malate dehydrogenase (oxaloacetate-decarboxylating)(NADP+): I312_106529 (91986572).
- O-Acetyl-L-serine + Hydrogen sulfide => L-Cysteine. O-Acetyl-L-serine + Hydrogen sulfide <=> L-Cysteine + Acetate (R00897, EC 2.5.1.47). Catalysed by cysteine synthase: I312_100752 (91980800), I312_105807 (91985852).
- D-Ribose 5-phosphate <=> 5-Phospho-alpha-D-ribose 1-diphosphate. ATP + D-Ribose 5-phosphate <=> AMP + 5-Phospho-alpha-D-ribose 1-diphosphate (R01049, EC 2.7.6.1). Catalysed by ribose-phosphate pyrophosphokinase: I312_106155 (91986198).
- Pyruvate => Acetyl-CoA. Pyruvate + CoA + NAD+ <=> Acetyl-CoA + CO2 + NADH + H+ (R00209, EC 1.2.1.104). Catalysed by pyruvate dehydrogenase E1 component subunit alpha: I312_104121 (91984166); pyruvate dehydrogenase E1 component subunit beta: I312_100719 (91980767); dihydrolipoyl dehydrogenase: I312_103591; pyruvate dehydrogenase E2 component (dihydrolipoyllysine-residue acetyltransferase): I312_100426 (91980474).
- Butanoyl-CoA => Crotonoyl-CoA. Butanoyl-CoA + FAD <=> FADH2 + Crotonoyl-CoA (R01175, EC 1.3.3.6). Catalysed by acyl-CoA oxidase: I312_104721.
- (S)-3-Hydroxybutanoyl-CoA <=> Acetoacetyl-CoA. (S)-3-Hydroxybutanoyl-CoA + NADP+ <=> Acetoacetyl-CoA + NADPH + H+ (R01976, EC 1.1.1.157). Catalysed by 3-hydroxybutyryl-CoA dehydrogenase: I312_105137 (91985182).
- 2-Oxoglutarate => Succinyl-CoA. 2-Oxoglutarate + CoA + NAD+ <=> Succinyl-CoA + CO2 + NADH + H+ (R08549, EC 1.2.1.105). Catalysed by 2-oxoglutarate dehydrogenase E1 component: I312_102895; dihydrolipoyl dehydrogenase: I312_103591; 2-oxoglutarate dehydrogenase E2 component (dihydrolipoamide succinyltransferase): I312_102971.
- alpha-D-Glucose 6-phosphate <=> beta-D-Fructose 6-phosphate (R02740, EC 5.3.1.9). Catalysed by glucose-6-phosphate isomerase: I312_101455.
- L-Serine => Ammonia + Pyruvate. L-Serine <=> Pyruvate + Ammonia (R00220, EC 4.3.1.17, 4.3.1.19). Catalysed by threonine dehydratase: I312_105402 (91985447); L-serine/L-threonine ammonia-lyase: I312_104414 (91984459), I312_105526 (91985571).
- Formate => CO2. Formate + NAD+ <=> H+ + CO2 + NADH (R00519, EC 1.17.1.9). Catalysed by formate dehydrogenase: I312_104019 (91984064).
- D-Gluconic acid => 6-Phospho-D-gluconate. ATP + D-Gluconic acid <=> ADP + 6-Phospho-D-gluconate (R01737, EC 2.7.1.12). Catalysed by gluconokinase: I312_102342 (91982389).
- Formaldehyde => Formate. S-Formylglutathione + H2O <=> Formate + Glutathione (R00527, EC 3.1.2.12). Catalysed by S-formylglutathione hydrolase: I312_106028 (91986072).
- Formaldehyde => Formate. S-(Hydroxymethyl)glutathione + NAD+ <=> S-Formylglutathione + NADH + H+ (R06983, EC 1.1.1.284). Catalysed by S-(hydroxymethyl)glutathione dehydrogenase / alcohol dehydrogenase: I312_106026 (91986070).
- D-Glucono-1,5-lactone => D-Gluconic acid. D-Glucono-1,5-lactone + H2O <=> D-Gluconic acid (R01519, EC 3.1.1.17). Catalysed by gluconolactonase: I312_103464 (91983509).

The pathway described above: Carbon metabolism - Cryptococcus bacillisporus
KEGG pathway cbas01200
Class: Pathway map

## Modules complete in this genome
- Formaldehyde assimilation, xylulose monophosphate pathway (M00344)
- Citrate cycle, first carbon oxidation, oxaloacetate => 2-oxoglutarate (M00010)
- Citrate cycle, second carbon oxidation, 2-oxoglutarate => oxaloacetate (M00011)
- Glyoxylate cycle (M00012)
- Glycolysis, core module involving three-carbon compounds (M00002)
- Pentose phosphate pathway (Pentose phosphate cycle) (M00004)
- PRPP biosynthesis, ribose-5P => PRPP (M00005)
- Pentose phosphate pathway, oxidative phase, glucose-6P => ribulose-5P (M00006)
- Glycolysis (Embden-Meyerhof pathway), glucose => pyruvate (M00001)
- Pentose phosphate pathway, non-oxidative phase, fructose-6P => ribose-5P (M00007)
- Citrate cycle (TCA cycle, Krebs cycle) (M00009)
- Glycine cleavage system (M00621)
- Pyruvate oxidation, pyruvate => acetyl-CoA (M00307)
